525283.9 (emmamglass/Bacterial_Pathogens_GENRE_Database): Glycerolipid metabolism
Organism: Fusobacterium nucleatum subsp. nucleatum ATCC 23726
7 reactions and 7 genes.
The model file names no subsystems; reactions are grouped by the subsystem or pathway that their identifiers have in BiGG, VMH, KEGG or MetaCyc, so a group may be only a fragment of its pathway.
The model names genes by KEGG entries, such as apr:Apre_0330. These are probably homologs, not this organism's own genes.

- 1,2-Diacyl-sn-glycerol + ATP <=> 1,2-diacyl-sn-glycerol 3-phosphate + ADP + H+ in the cytosol. ATP:1,2-diacylglycerol 3-phosphotransferase (EC 2.7.1.107), encoded by apr:Apre_0330.
- D-Glyceraldehyde + H2O + NAD => Glycerate + NADH + 2 H+ in the cytosol. D-Glyceraldehyde:Nad+ Oxidoreductase (EC 1.2.1.3), encoded by fhw:RN87_05310.
- H2O + 1,2-Diacyl-sn-glycerol <=> Glyceride + Carboxylic acid + H+ in the cytosol. Diacylglycerol Acylhydrolase (EC 3.1.1.3, 3.1.1.79), encoded by fnu:FN0484.
- H2O + Glyceride <=> Glycerol + Carboxylic acid + H+ in the cytosol. Monoacylglycerol Acylhydrolase (EC 3.1.1.23, 3.1.1.79), encoded by lis:LIL_12806.
- ATP + Glycerol <=> ADP + H+ + Glycerol-3-phosphate in the cytosol. ATP:glycerol 3-phosphotransferase (EC 2.7.1.30), encoded by fnu:FN1839.
- Glycerol-3-phosphate + Acyl-CoA + H+ <=> 1-Acyl-sn-glycerol 3-phosphate + CoA in the cytosol. acyl-CoA:sn-glycerol-3-phosphate 1-O-acyltransferase (EC 2.3.1.15), encoded by fnu:FN0537 or fnu:FN0147.
- Triglyceride + H2O <=> 1,2-Diacyl-sn-glycerol + H+ + Fatty acid in the cytosol. Triacylglycerol acylhydrolase (EC 3.1.1.3), encoded by fnu:FN0484.